One subsystem of EMBL GEMs Prevotella dentasini JCM 15908, a genome-scale metabolic model of Prevotella dentasini JCM 15908: 7 reactions and 3 genes.
The model file names no subsystems; reactions are grouped by the subsystem or pathway that their identifiers have in BiGG, VMH, KEGG or MetaCyc, so a group may be only a fragment of its pathway.

reaction | equation | compartment | EC | gene rule | PMID
Murein D,D-carboxypeptidase (murein5p3p) (periplasm) | H2O + Two linked disacharide pentapeptide and tripeptide murein units (uncrosslinked, middle of chain) => D-Alanine + Two linked disacharide tetrapeptide and tripeptide murein units (uncrosslinked, middle of chain) | periplasm | 3.4.16.4 | - | -
Murein L,D-carboxypeptidase (murein4p3p) (periplasm) | H2O + Two linked disacharide tetrapeptide and tripeptide murein units (uncrosslinked, middle of chain) => D-Alanine + Two linked disacharide tripeptide murein units (uncrosslinked, middle of chain) | periplasm | 3.4.17.13 | - | -
Murein polymerizing transglycosylase | 2 Undecaprenyl-diphospho-N-acetylmuramoyl-(N-acetylglucosamine)-L-ala-D-glu-meso-2,6-diaminopimeloyl-D-ala-D-ala [cytosol] => 2 H+ [cytosol] + 2 Undecaprenyl diphosphate [cytosol] + Two linked disacharide pentapeptide murein units (uncrosslinked, middle of chain) [periplasm] | several | - | WP_025002093.1 or WP_025002468.1 | -
Murein crosslinking transpeptidase 1A:(A2pm->D-ala) (periplasm) | Two linked disacharide pentapeptide murein units (uncrosslinked, middle of chain) => D-Alanine + Two disacharide linked murein units, pentapeptide crosslinked tetrapeptide (A2pm->D-ala) (middle of chain) | periplasm | - | WP_025002018.1 or WP_025002093.1 | -
Murein D,D-carboxypeptidase (murein5px4p) (periplasm) | H2O + Two disacharide linked murein units, pentapeptide crosslinked tetrapeptide (A2pm->D-ala) (middle of chain) => D-Alanine + Two disacharide linked murein units, tetrapeptide corsslinked tetrapeptide (A2pm->D-ala) (middle of chain) | periplasm | 3.4.16.4 | - | -
Murein L,D-carboxypeptidase (murein5px4p) (periplasm) | H2O + Two disacharide linked murein units, pentapeptide crosslinked tetrapeptide (A2pm->D-ala) (middle of chain) => D-Alanyl-D-alanine + Two disacharide linked murein units, tripeptide crosslinked tetrapeptide (A2pm->D-ala) (middle of chain) | periplasm | 3.4.17.13 | - | -
Murein crosslinking transpeptidase 1B:(A2pm->A2pm) (periplasm) | Two linked disacharide pentapeptide murein units (uncrosslinked, middle of chain) => D-Alanyl-D-alanine + Two disacharide linked murein units, pentapeptide corsslinked tripeptide (A2pm->A2pm) (middle of chain) | periplasm | - | WP_025002018.1 or WP_025002093.1 | -

Genes: WP_025002018.1, WP_025002093.1, WP_025002468.1

Subsystem: Murein Biosynthesis